Cardiolipin Biosynthesis CL(12:0/14:1(11Z)/14:1(9Z)/28:0) (PW006386)

Organism: Saccharomyces cerevisiae S288C
Source: YMDB

Proteins:
Probable 1-acyl-sn-glycerol-3-phosphate acyltransferase (SLC1, YDL052C, P33333); Glycerol-3-phosphate O-acyltransferase 1 (GPT1, YBL011W, P32784); Glycerol-3-phosphate O-acyltransferase 2 (GPT2, YKR067W, P36148); Lysophospholipid acyltransferase (ALE1, YOR175C, Q08548); CDP-diacylglycerol--glycerol-3-phosphate 3-phosphatidyltransferase (PGS1, YCL004W, P25578); Phosphatidate cytidylyltransferase (CDS1, YBR029C, P38221); Cardiolipin synthase (CRD1, YDL142C, Q07560); Lipase 5 (TGL5, YOR081C, Q12043); Lipase 4 (TGL4, YKR089C, P36165); Phosphatidylglycerophosphatase GEP4, mitochondrial (GEP4, YHR100C, P38812); Taz1p (N1NWI7); Cld1p (N1P9W4); Mitochondrial distribution and morphology protein 35 (MDM35, YKL053C-A, O60200); Mitochondrial distribution and morphology protein 10 (MDM10, YAL010C, P18409); Maintenance of mitochondrial morphology protein 1 (MMM1, YLL006W, P41800); Mitochondrial distribution and morphology protein 34 (MDM34, YGL219C, P53083); Phosphatidate cytidylyltransferase, mitochondrial (TAM41, YGR046W, P53230); Protein UPS1, mitochondrial (UPS1, YLR193C, Q05776); Lysophosphatidic acid:oleoyl-CoA acyltransferase 1 (LOA1, YPR139C, Q06508); Mitochondrial distribution and morphology protein 12 (MDM12, YOL009C, Q92328)

Metabolites:
Coenzyme A; Glycerol 3-phosphate; Pyrophosphate; LPA(16:0/0:0); Cytidine triphosphate; Palmityl-CoA; Dihydroxyacetone phosphate; Cytidine monophosphate; NADPH; NADP; hexadec-2-enoyl-CoA; palmitoyl-CoA; hydron; water; phosphate; PA(16:0/16:1(9Z)); CL(12:0/14:1(11Z)/14:1(9Z)/28:0); 1-MLCL(0:0/16:0/16:0/16:0); 2-MLCL(16:0/16:0/16:0/0:0); CDP-DG(12:0/14:1(11Z)); CDP-DG(14:1(9Z)/28:0); PA(12:0/14:1(11Z)); PGP(16:0/16:0); PG(16:0/16:0); Glycerone phosphate

Reactions of these enzymes among the pathway's metabolites:
1. PA(12:0/14:1(11Z)) + Hydrogen Ion + Cytidine triphosphate => Pyrophosphate + CDP-DG(12:0/14:1(11Z)); enzyme: Phosphatidate cytidylyltransferase (CDS1), Phosphatidate cytidylyltransferase, mitochondrial (TAM41)
2. CDP-DG(12:0/14:1(11Z)) + Glycerol 3-phosphate => PGP(16:0/16:0) + Hydrogen Ion + Cytidine monophosphate; enzyme: CDP-diacylglycerol--glycerol-3-phosphate 3-phosphatidyltransferase (PGS1)
3. PGP(16:0/16:0) + water => phosphate + PG(16:0/16:0); enzyme: Phosphatidylglycerophosphatase GEP4, mitochondrial (GEP4)
4. PG(16:0/16:0) + CDP-DG(14:1(9Z)/28:0) => Cytidine monophosphate + Hydrogen Ion + CL(12:0/14:1(11Z)/14:1(9Z)/28:0); enzyme: Cardiolipin synthase (CRD1)
5. CL(12:0/14:1(11Z)/14:1(9Z)/28:0) => 1-MLCL(0:0/16:0/16:0/16:0); enzyme: Cld1p (N1P9W4)
6. 2-MLCL(16:0/16:0/16:0/0:0) => CL(12:0/14:1(11Z)/14:1(9Z)/28:0); enzyme: Taz1p (N1NWI7)